AGORA2 Acinetobacter baumannii Naval 2: Vitamin B6 metabolism
Organism: Acinetobacter baumannii Naval 2
10 reactions and 9 genes.

- D-Erythrose 4-phosphate + H2O + NAD+ ⇌ 4-Phospho-D-erythronate + 2 H+ + NADH in the cytosol. Erythrose 4-phosphate dehydrogenase (EC 1.2.1.72), encoded by 903922.3.274.peg.
- 4-Phospho-D-erythronate + NAD+ ⇌ H+ + NADH + 2-Oxo-3-hydroxy-4-phosphobutanoate in the cytosol. Erythronate 4-phosphate (4per) dehydrogenase (EC 1.1.1.290), encoded by 903922.3.1555_4.peg or 903922.3.682_3.peg.
- L-glutamate + 2-Oxo-3-hydroxy-4-phosphobutanoate ⇌ 2-Oxoglutarate + O-Phospho-4-hydroxy-L-threonine in the cytosol. O-Phospho-4-hydroxy-L-threonine:2-oxoglutarate aminotransferase (EC 2.6.1.52), encoded by 903922.3.705.peg.
- H2O + O-Phospho-4-hydroxy-L-threonine → 4-Hydroxy-L-threonine + phosphate in the cytosol. 4-Hydroxy-L-threonine synthase (EC 4.2.3.1), encoded by ACINNAV2_RS22360.
- NAD+ + O-Phospho-4-hydroxy-L-threonine ⇌ 2-Amino-3-oxo-4-phosphonooxybutyrate + H+ + NADH in the cytosol. NAD-dependent threonine 4-phosphate dehydrogenase (EC 1.1.1.262), encoded by 903922.3.62_6.peg.
- 3-Amino-2-oxopropyl phosphate + 1-deoxy-D-xylulose 5-phosphate → 2 H2O + H+ + Pyridoxine 5-phosphate + phosphate in the cytosol. pyridoxine 5-phosphate synthase (EC 2.6.99.2), encoded by 903922.3.774.peg.
- O2 + Pyridoxine 5-phosphate → Hydrogen peroxide + Pyridoxal 5-phosphate in the cytosol. Pyridoxine 5-Phosphate Oxidase (EC 1.4.3.5), encoded by 903922.3.170.peg.
- NAD+ + Pyridoxine 5-phosphate → H+ + NADH + Pyridoxal 5-phosphate in the cytosol. pyridoxine 5-phosphate oxidase (anaerboic (EC 1.4.3.5), no gene assigned.
- Glyceraldehyde 3-phosphate + L-glutamine + D-ribulose 5-phosphate(2-) → L-glutamate + 3 H2O + H+ + phosphate + Pyridoxal 5-phosphate in the cytosol. Pyridoxine biosynthesis glutamine amidotransferase (EC 2.4.2.-), no gene assigned.
- H2O + O2 + Pyridoxamine 5-phosphate → Hydrogen peroxide + Ammonium + Pyridoxal 5-phosphate in the cytosol. Pyridoxamine 5-Phosphate Oxidase (EC 1.4.3.5), encoded by ACINNAV2_RS05825.

Genes: ACINNAV2_RS22360, 903922.3.274.peg, 903922.3.705.peg, 903922.3.170.peg, 903922.3.774.peg, 903922.3.1555_4.peg, 903922.3.682_3.peg, 903922.3.62_6.peg, ACINNAV2_RS05825